One subsystem of SRR9222246.asm1 (Gibbons-Lab/2021_microbiome_course_data), a genome-scale metabolic model of an organism or community that the file does not name: 7 reactions and 6 genes.
The model file names no subsystems; reactions are grouped by the subsystem or pathway that their identifiers have in BiGG, VMH, KEGG or MetaCyc, so a group may be only a fragment of its pathway.

1. A6PAG
   ATP + D-Galactose => ADP + D-Galactose 6-phosphate + H+  (cytosol)
   Genes: k141_171_74

2. ABFPT2
   ATP + Beta-D-fructose => ADP + D-Fructose 6-phosphate + H+  (cytosol)

3. CD6P
   CTP + D-Fructose 6-phosphate => CDP + D-Fructose 1,6-bisphosphate + H+  (cytosol)
   Genes: k141_84_23

4. ID6P
   D-Fructose 6-phosphate + ITP => D-Fructose 1,6-bisphosphate + H+ + IDP  (cytosol)
   Genes: k141_84_23

5. UTP:D-fructose-6-phosphate 1-phosphotransferase EC:2.7.1.11
   D-Fructose 6-phosphate + UTP => D-Fructose 1,6-bisphosphate + H+ + UDP  (cytosol)
   Genes: k141_84_23
   MetaNetX MNXR105312

6. D Fructose 1 phosphate D glyceraldehyde 3 phosphate lyase, EC 4.1.2.13
   D-Fructose 1-phosphate <=> Dihydroxyacetone phosphate + D-Glyceraldehyde  (cytosol)
   Genes: k141_88_3
   Rhea 30851, 30852; KEGG R02568; MetaNetX MNXR99460

7. D sorbitol dehydrogenase  D fructose producing, EC 1.1.1.14, 1.1.1.15
   NAD+ + D-Sorbitol => D-Fructose + H+ + NADH  (cytosol)
   Genes: k141_18_148 or k141_18_87 or k141_23_7
   Rhea 33031, 33032; KEGG R00875; MetaNetX MNXR104283

Subsystem: Fructose and mannose metabolism